Vitamin B6 metabolism in an organism or community that the file does not name
Subsystem of Azorhizobium_SEED_model (AzizBenA/iABA974_SoF1_GEM), a genome-scale metabolic model of an organism or community that the file does not name. It holds 12 reactions and 8 genes.
The model file names no subsystems; reactions are grouped by the subsystem or pathway that their identifiers have in BiGG, VMH, KEGG or MetaCyc, so a group may be only a fragment of its pathway.

- H2O + NAD + D-Erythrose4-phosphate -> NADH + 2 H+ + 4-Phosphoerythronate in the cytosol_0. D-erythrose 4-phosphate:NAD+ oxidoreductase (EC 1.2.1.72), encoded by fig|6666666.1103130.peg.1951.
- NAD + 4-(Phosphonooxy)-threonine <-> NADH + H+ + 2-Amino-3-oxo-4-phosphonooxybutyrate in the cytosol_0. NAD-dependent threonine 4-phosphate dehydrogenase (EC 1.1.1.262), encoded by fig|6666666.1103130.peg.4400 or fig|6666666.1103130.peg.4400.
- H+ + 2-Amino-3-oxo-4-phosphonooxybutyrate -> CO2 + 3-Amino-2-oxopropyl phosphate in the cytosol_0. rxn05116, encoded by fig|6666666.1103130.peg.4400.
- 1-deoxy-D-xylulose5-phosphate + 3-Amino-2-oxopropyl phosphate -> 2 H2O + Phosphate + H+ + Pyridoxine phosphate in the cytosol_0. pyridoxine 5'-phosphate synthase (EC 2.6.99.2), encoded by fig|6666666.1103130.peg.3116.
- ATP + Pyridoxol <-> ADP + H+ + Pyridoxine phosphate in the cytosol_0. ATP pyridoxine 5 phosphotransferase (EC 2.7.1.-, 2.7.1.35), encoded by fig|6666666.1103130.peg.1358 or fig|6666666.1103130.peg.1306.
- O2 + Pyridoxine phosphate -> Pyridoxal phosphate + H2O2 in the cytosol_0. Pyridoxine 5-phosphate:oxygen oxidoreductase (deaminating) (EC 1.4.3.5), encoded by fig|6666666.1103130.peg.1965.
- ATP + Pyridoxal <-> ADP + Pyridoxal phosphate + H+ in the cytosol_0. ATP:pyridoxal 5'-phosphotransferase (EC 2.7.1.35), encoded by fig|6666666.1103130.peg.1358 or fig|6666666.1103130.peg.1306.
- H2O + 4-(Phosphonooxy)-threonine -> Phosphate + 4-Hydroxy-L-threonine in the cytosol_0. O-Phospho-4-hydroxy-L-threonine phospho-lyase (adding water) (EC 4.2.3.1), encoded by fig|6666666.1103130.peg.2973.
- ATP + PM <-> ADP + H+ + Pyridoxamine phosphate in the cytosol_0. ATP:pyridoxal 5'-phosphotransferase (EC 2.7.1.35), encoded by fig|6666666.1103130.peg.1358 or fig|6666666.1103130.peg.1306.
- H2O + O2 + Pyridoxamine phosphate -> NH3 + Pyridoxal phosphate + H2O2 in the cytosol_0. Pyridoxamine-5'-phosphate:oxygen oxidoreductase (deaminating) (EC 1.4.3.5), encoded by fig|6666666.1103130.peg.1965.
- 2-Oxoglutarate + 4-(Phosphonooxy)-threonine <-> L-Glutamate + 2-Oxo-3-hydroxy-4-phosphobutanoate in the cytosol_0. O-Phospho-4-hydroxy-L-threonine:2-oxoglutarate aminotransferase (EC 2.6.1.52), encoded by fig|6666666.1103130.peg.139.
- D-Ribulose5-phosphate + Glyceraldehyde3-phosphate + L-Glutamine -> L-Glutamate + H+ + 3 H2O + Pyridoxal phosphate + Phosphate in the cytosol_0. Pyridoxal 5 phosphate synthase, encoded by unknown gene.